# Terpenoid backbone biosynthesis - Psychrobacter sp. KFRI-CH2-11
KEGG pathway psyk00900
Organism: Psychrobacter sp. KFRI-CH2-11 (Prokaryotes > Bacteria > other Gammaproteobacteria > Psychrobacter)
Derived from the reference map by orthology, which does not show that the pathway is active here.
Class: Metabolism > Metabolism of terpenoids and polyketides

Terpenoids, also known as isoprenoids, are a large class of natural products consisting of isoprene (C5) units. There are two biosynthetic pathways, the mevalonate pathway and the non-mevalonate pathway or the MEP/DOXP pathway, for the terpenoid building blocks: isopentenyl diphosphate (IPP) and dimethylallyl diphosphate (DMAPP). The action of prenyltransferases then generates higher-order building blocks: geranyl diphosphate (GPP), farsenyl diphosphate (FPP), and geranylgeranyl diphosphate (GGPP), which are the precursors of monoterpenoids (C10), sesquiterpenoids (C15), and diterpenoids (C20), respectively. Condensation of these building blocks gives rise to the precursors of sterols (C30) and carotenoids (C40). The MEP/DOXP pathway is absent in higher animals and fungi, but in green plants the MEP/DOXP and mevalonate pathways co-exist in separate cellular compartments. The MEP/DOXP pathway, operating in the plastids, is responsible for the formation of essential oil monoterpenes and linalyl acetate, some sesquiterpenes, diterpenes, and carotenoids and phytol. The mevalonate pathway, operating in the cytosol, gives rise to triterpenes, sterols, and most sesquiterpenes.

C5 isoprenoid biosynthesis, non-mevalonate pathway (module M00096, partly present)
1. D-Glyceraldehyde 3-phosphate + Pyruvate <=> 1-Deoxy-D-xylulose 5-phosphate. Pyruvate + D-Glyceraldehyde 3-phosphate <=> 1-Deoxy-D-xylulose 5-phosphate + CO2 (R05636, EC 2.2.1.7). Catalysed by 1-deoxy-D-xylulose-5-phosphate synthase: dxs (AADH33_11595).
2. 1-Deoxy-D-xylulose 5-phosphate => 2-C-Methyl-D-erythritol 4-phosphate. 2-C-Methyl-D-erythritol 4-phosphate + NADP+ <=> 1-Deoxy-D-xylulose 5-phosphate + NADPH + H+ (R05688, EC 1.1.1.267). Catalysed by 1-deoxy-D-xylulose-5-phosphate reductoisomerase: ispC (AADH33_09135).
3. 2-C-Methyl-D-erythritol 4-phosphate => 4-(Cytidine 5'-diphospho)-2-C-methyl-D-erythritol. 2-C-Methyl-D-erythritol 4-phosphate + CTP <=> 4-(Cytidine 5'-diphospho)-2-C-methyl-D-erythritol + Diphosphate (R05633, EC 2.7.7.60). Catalysed by 2-C-methyl-D-erythritol 4-phosphate cytidylyltransferase: ispD (AADH33_03185).
4. 4-(Cytidine 5'-diphospho)-2-C-methyl-D-erythritol => 2-Phospho-4-(cytidine 5'-diphospho)-2-C-methyl-D-erythritol. 4-(Cytidine 5'-diphospho)-2-C-methyl-D-erythritol + ATP <=> 2-Phospho-4-(cytidine 5'-diphospho)-2-C-methyl-D-erythritol + ADP (R05634, EC 2.7.1.148). Catalysed by 4-diphosphocytidyl-2-C-methyl-D-erythritol kinase: ispE (AADH33_11920).
5. 2-Phospho-4-(cytidine 5'-diphospho)-2-C-methyl-D-erythritol => 2-C-Methyl-D-erythritol 2,4-cyclodiphosphate. 2-Phospho-4-(cytidine 5'-diphospho)-2-C-methyl-D-erythritol <=> 2-C-Methyl-D-erythritol 2,4-cyclodiphosphate + CMP (R05637, EC 4.6.1.12). Catalysed by 2-C-methyl-D-erythritol 2,4-cyclodiphosphate synthase: ispF (AADH33_05925).
6. 2-C-Methyl-D-erythritol 2,4-cyclodiphosphate => 1-Hydroxy-2-methyl-2-butenyl 4-diphosphate. 2-C-Methyl-D-erythritol 2,4-cyclodiphosphate + 2 Reduced ferredoxin <=> 1-Hydroxy-2-methyl-2-butenyl 4-diphosphate + H2O + 2 Oxidized ferredoxin (R08689, EC 1.17.7.1). Catalysed by (E)-4-hydroxy-3-methylbut-2-enyl-diphosphate synthase: ispG (AADH33_09380). Alternatively: 1-Hydroxy-2-methyl-2-butenyl 4-diphosphate + H2O + Oxidized flavodoxin <=> 2-C-Methyl-D-erythritol 2,4-cyclodiphosphate + Reduced flavodoxin (R10859, EC 1.17.7.3). Catalysed by (E)-4-hydroxy-3-methylbut-2-enyl-diphosphate synthase: ispG.
7. 1-Hydroxy-2-methyl-2-butenyl 4-diphosphate => Isopentenyl diphosphate. 1-Hydroxy-2-methyl-2-butenyl 4-diphosphate + 2 Reduced ferredoxin + 2 H+ <=> Isopentenyl diphosphate + 2 Oxidized ferredoxin + H2O (R05884, EC 1.17.7.4). Catalysed by 4-hydroxy-3-methylbut-2-en-1-yl diphosphate reductase: ispH (AADH33_02550).
8. Isopentenyl diphosphate <=> Dimethylallyl diphosphate. Reaction R01123. No gene is listed for this step.

C10-C20 isoprenoid biosynthesis, bacteria (module M00364, partly present)
1. Dimethylallyl diphosphate + Isopentenyl diphosphate => Geranyl diphosphate. Dimethylallyl diphosphate + Isopentenyl diphosphate <=> Diphosphate + Geranyl diphosphate (R01658, EC 2.5.1.1). Catalysed by farnesyl diphosphate synthase: AADH33_01395.
2. Geranyl diphosphate + Isopentenyl diphosphate => trans,trans-Farnesyl diphosphate. Geranyl diphosphate + Isopentenyl diphosphate <=> Diphosphate + trans,trans-Farnesyl diphosphate (R02003, EC 2.5.1.10). Catalysed by farnesyl diphosphate synthase: AADH33_01395.
3. trans,trans-Farnesyl diphosphate + Isopentenyl diphosphate => Geranylgeranyl diphosphate. Reaction R02061. No gene is listed for this step.

Further reactions
  Acetyl-CoA <=> Acetoacetyl-CoA. 2 Acetyl-CoA <=> CoA + Acetoacetyl-CoA (R00238, EC 2.3.1.9). Catalysed by acetyl-CoA C-acetyltransferase: AADH33_05520, AADH33_11415.
  1-Hydroxy-2-methyl-2-butenyl 4-diphosphate => Dimethylallyl diphosphate. Dimethylallyl diphosphate + 2 Oxidized ferredoxin + H2O <=> 1-Hydroxy-2-methyl-2-butenyl 4-diphosphate + 2 Reduced ferredoxin + 2 H+ (R08210, EC 1.17.7.4). Catalysed by 4-hydroxy-3-methylbut-2-en-1-yl diphosphate reductase: ispH.
  trans,trans-Farnesyl diphosphate => di-trans,poly-cis-Undecaprenyl diphosphate. trans,trans-Farnesyl diphosphate + 8 Isopentenyl diphosphate <=> di-trans,poly-cis-Undecaprenyl diphosphate + 8 Diphosphate (R06447, EC 2.5.1.31). Catalysed by undecaprenyl diphosphate synthase: uppS (AADH33_09145).
  trans,trans-Farnesyl diphosphate => all-trans-Octaprenyl diphosphate. trans,trans-Farnesyl diphosphate + 5 Isopentenyl diphosphate <=> all-trans-Octaprenyl diphosphate + 5 Diphosphate (R09248, EC 2.5.1.90). Catalysed by octaprenyl-diphosphate synthase: AADH33_03600.
